AUG25_reduced_model_CF_WT_P4_Bio142 (LewisLabUCSD/iCHO3K): EXCHANGE/DEMAND/SINK
Organism: an organism or community that the file does not name
82 reactions and 26 genes.

1. fatty acid intracellular transport
   atp c10h12n5o13p3 [cytosol] + h2o [cytosol] + stearidonyl coenzyme a [cytosol] ⇌ proton [cytosol] + phosphate [cytosol] + adp c10h12n5o10p2 [cytosol] + stearidonyl coenzyme a [peroxisome]
   Genes: Abcd1

2. transport of 2-methylcrotonoyl-CoA into cytosol
   trans-2-methylbut-2-enoyl-coa [mitochondrion] ⇌ trans-2-methylbut-2-enoyl-coa [cytosol]
   Genes: Dbi

3. production of tiglylcarnitine
   l-carnitine + trans-2-methylbut-2-enoyl-coa ⇌ coenzyme a + tiglyl carnitine; (e)-2-methylbut-2-enoyl carnitin  (cytosol)
   Genes: Cpt1c or Cpt1a or Cpt1b

4. transport of tiglyl carnitine into the extra cellular fluid
   tiglyl carnitine; (e)-2-methylbut-2-enoyl carnitin [cytosol] → tiglyl carnitine; (e)-2-methylbut-2-enoyl carnitin [extracellular space]

5. transport of (R)-3-hydroxybutanoyl-CoA into cytosol
   (r)-3-hydroxybutanoyl-coa(4-) [mitochondrion] ⇌ (r)-3-hydroxybutanoyl-coa(4-) [cytosol]
   Genes: Dbi

6. production of 3-hydroxybytyryl carnitinec
   l-carnitine + (r)-3-hydroxybutanoyl-coa(4-) ⇌ coenzyme a + 3-hydroxy butyryl carnitine  (cytosol)
   Genes: Cpt1c or Cpt1a or Cpt1b

7. transport of 3-hydroxy butyryl carnitine into extra cellular space
   3-hydroxy butyryl carnitine [cytosol] → 3-hydroxy butyryl carnitine [extracellular space]

8. production of adipoyl carnitine
   l-carnitine + adipoyl-coa; 5-carboxypentanoyl-coa ⇌ coenzyme a + adipoyl carnitine; 5-carboxypentanoyl carnitine  (peroxisome)
   Genes: Crot

9. transport of adipoyl carnitine into cytosol
   adipoyl carnitine; 5-carboxypentanoyl carnitine [peroxisome] ⇌ adipoyl carnitine; 5-carboxypentanoyl carnitine [cytosol]
   Genes: Slc25a20

10. production of adipoylcarnitine
   l-carnitine + adipoyl-coa; 5-carboxypentanoyl-coa ⇌ coenzyme a + adipoyl carnitine; 5-carboxypentanoyl carnitine  (cytosol)
   Genes: Cpt1c or Cpt1a or Cpt1b

11. thioesterification of adipoyl coA for release into cytosol
   h2o + adipoyl-coa; 5-carboxypentanoyl-coa → proton + coenzyme a + adipic acid; hexane-1,6-dioic acid  (peroxisome)
   Genes: LOC100761464

12. transport into cytosol (diffusion)
   adipic acid; hexane-1,6-dioic acid [peroxisome] ⇌ adipic acid; hexane-1,6-dioic acid [cytosol]

13. activation of adipic acid for formation of adipoyl carnitine
   atp c10h12n5o13p3 + coenzyme a + adipic acid; hexane-1,6-dioic acid → amp c10h12n5o7p + diphosphate + adipoyl-coa; 5-carboxypentanoyl-coa  (cytosol)

14. transport of Alanine by y+LAT1 or y+LAT2 with co-transporter of h in small intestine and kidney
   l-argininium(1+) [cytosol] + proton [extracellular space] + l-alanine [extracellular space] → proton [cytosol] + l-alanine [cytosol] + l-argininium(1+) [extracellular space]
   Genes: (Slc3a2 and Slc7a6) or (Slc3a2 and Slc7a7)

15. Uptake of arachidate by the enterocytes
   atp c10h12n5o13p3 [cytosol] + coenzyme a [cytosol] + arachidic acid [extracellular space] → amp c10h12n5o7p [cytosol] + diphosphate [cytosol] + arachidyl coenzyme a [cytosol]
   Genes: Slc27a1 or Slc27a2 or Slc27a3 or Slc27a4

16. transport of acetylcarnitine from peroxisomes to cytosol
   o acetylcarnitine c9h17no4 [peroxisome] ⇌ o acetylcarnitine c9h17no4 [cytosol]
   Genes: Slc25a20

17. production of propionylcarnitine
   propanoyl-coa + l-carnitine ⇌ coenzyme a + propionyl-carnitine  (cytosol)
   Genes: Cpt1a or Cpt1b or Cpt1c

18. production of butyrylcarnitine
   l-carnitine + butanoyl-coa ⇌ coenzyme a + butyryl carnitine  (cytosol)
   Genes: Cpt1a or Cpt1b or Cpt1c

19. transport of bytyrylcarnitine into mitochondrial matrix
   butyryl carnitine [cytosol] → butyryl carnitine [mitochondrion]
   Genes: Slc25a20

20. transport of butyryl carnitine in the mitochondrial matrix for final hydrolysis
   coenzyme a + butyryl carnitine → l-carnitine + butanoyl-coa  (mitochondrion)
   Genes: Cpt2

21. production of octanoylcarnitine
   l-carnitine + octenoyl coenzyme a ⇌ coenzyme a + octanoyl carnitine  (cytosol)
   Genes: Cpt1c or Cpt1a or Cpt1b

22. transport of dimethylnonanoylcarnitine from peroxisomes to cytosol
   4,8 dimethylnonanoyl carnitine [peroxisome] → 4,8 dimethylnonanoyl carnitine [cytosol]
   Genes: Slc25a20

23. CHOLESTTDe vesicular transport
   chsterol c [cytosol] ⇌ chsterol c [extracellular space]

24. activation of docosanoic acid for transport
   atp c10h12n5o13p3 + coenzyme a + behenate, docosanoate → amp c10h12n5o7p + diphosphate + docosanoyl coenzyme a  (cytosol)
   Genes: Slc27a1 or Slc27a2 or Slc27a3 or Slc27a4 or Slc27a6 or Acsbg2 or LOC100773414 or Acsbg1

25. transport of Glutamine by y+LAT1 or y+LAT2 with co-transporter of h in small intestine and kidney
   l-argininium(1+) [cytosol] + proton [extracellular space] + l-glutamine [extracellular space] → proton [cytosol] + l-glutamine [cytosol] + l-argininium(1+) [extracellular space]
   Genes: (Slc3a2 and Slc7a6) or (Slc3a2 and Slc7a7)

26. transport of (S)-3-Hydroxydecanoyl-CoA from mitochondria into the cytosol
   (s)-3-hydroxydecanoyl-coa [mitochondrion] ⇌ (s)-3-hydroxydecanoyl-coa [cytosol]
   Genes: Dbi

27. production of 3-OHdecanoylcarnitinec
   l-carnitine + (s)-3-hydroxydecanoyl-coa ⇌ coenzyme a + 3-hydroxydecanoylcarnitine  (cytosol)
   Genes: Cpt1c or Cpt1a or Cpt1b

28. transport of 3-hydroxydecanoyl carnitine into extra cellular space
   3-hydroxydecanoylcarnitine [cytosol] → 3-hydroxydecanoylcarnitine [extracellular space]

29. transport of (S)-3-Hydroxydodecanoyl-CoA from mitochondria into the cytosol
   (s)-3-hydroxydodecanoyl-coa [mitochondrion] ⇌ (s)-3-hydroxydodecanoyl-coa [cytosol]
   Genes: Dbi

30. production of 3-OHdodecanoylcarnitinec
   l-carnitine + (s)-3-hydroxydodecanoyl-coa ⇌ coenzyme a + 3-hydroxydodecanoylcarnitine  (cytosol)
   Genes: Cpt1c or Cpt1a or Cpt1b

31. transport of 3-hydroxydodecanoyl carnitine into extra cellular space
   3-hydroxydodecanoylcarnitine [cytosol] → 3-hydroxydodecanoylcarnitine [extracellular space]

32. transport of 3-hydroxyhexadecanoylcoa from mitochondria into the cytosol
   3-hydroxyhexadecanoylcoa [mitochondrion] ⇌ 3-hydroxyhexadecanoylcoa [cytosol]
   Genes: Dbi

33. production of 3-hydroxyhexadecanoylcarnitinec
   l-carnitine + 3-hydroxyhexadecanoylcoa ⇌ coenzyme a + 3-hydroxyhexadecanoylcarnitine  (cytosol)
   Genes: Cpt1a or Cpt1b or Cpt1c

34. transport of 3-hydroxyhexadecanoyl carnitine into extra cellular space
   3-hydroxyhexadecanoylcarnitine [cytosol] → 3-hydroxyhexadecanoylcarnitine [extracellular space]

35. Transport of L-Histidine by y+LAT1 or y+LAT2 transporters in small intestine and kidney
   l-argininium(1+) [cytosol] + sodium [extracellular space] + l-histidine [extracellular space] → l-histidine [cytosol] + sodium [cytosol] + l-argininium(1+) [extracellular space]
   Genes: (Slc3a2 and Slc7a6) or (Slc7a7 and Slc3a2)

36. Transport of Histidine by y+LAT1 or y+LAT2 with co-transporter of h in small intestine and kidney
   l-argininium(1+) [cytosol] + proton [extracellular space] + l-histidine [extracellular space] → proton [cytosol] + l-histidine [cytosol] + l-argininium(1+) [extracellular space]
   Genes: (Slc3a2 and Slc7a6) or (Slc7a7 and Slc3a2)

37. transport of (S)-3-Hydroxytetradecanoyl-CoA from mitochondria into the cytosol
   (s)-3-hydroxytetradecanoyl-coa [mitochondrion] ⇌ (s)-3-hydroxytetradecanoyl-coa [cytosol]
   Genes: Dbi

38. production of 3-hydroxytetradecanoylcarnitine
   l-carnitine + (s)-3-hydroxytetradecanoyl-coa ⇌ coenzyme a + 3-hydroxy-tetradecanoyl carnitine  (cytosol)
   Genes: Cpt1c or Cpt1a or Cpt1b

39. transport of 3-hydroxy-tetradecanoyl carnitine into extra cellular space
   3-hydroxy-tetradecanoyl carnitine [cytosol] → 3-hydroxy-tetradecanoyl carnitine [extracellular space]

40. transport of Isovaleryl-CoA from mitochondria into cytosol
   isovaleryl-coa [mitochondrion] → isovaleryl-coa [cytosol]
   Genes: Dbi

41. production of isovalerylcarnitine
   l-carnitine + isovaleryl-coa ⇌ coenzyme a + isovaleryl carnitine  (cytosol)
   Genes: Cpt1c or Cpt1a or Cpt1b

42. transport of isovaleryl carnitine into the extra cellular space
   isovaleryl carnitine [cytosol] → isovaleryl carnitine [extracellular space]

43. uptake of linoleic acid by the enterocytes
   atp c10h12n5o13p3 [cytosol] + coenzyme a [cytosol] + Linoleic Acid [extracellular space] → amp c10h12n5o7p [cytosol] + diphosphate [cytosol] + linoleic coenzyme a [cytosol]
   Genes: Slc27a4

44. Malonyl-CoA Decarboxylase cytoplasmic, EC 4.1.1.9
   proton + malonyl coa c24h33n7o19p3s → co2 + acetyl-coa  (cytosol)
   Genes: Mlycd

45. transport of Methionine by y+LAT1 or y+LAT2 with co-transporter of h in small intestine and kidney
   l-argininium(1+) [cytosol] + proton [extracellular space] + l-methionine [extracellular space] → proton [cytosol] + l-methionine [cytosol] + l-argininium(1+) [extracellular space]
   Genes: (Slc3a2 and Slc7a6) or (Slc3a2 and Slc7a7)

46. uptake of vaccenic acid by cells
   atp c10h12n5o13p3 [cytosol] + coenzyme a [cytosol] + vaccenic acid [extracellular space] → amp c10h12n5o7p [cytosol] + diphosphate [cytosol] + cis-vaccenoyl CoA [cytosol]
   Genes: Slc27a1 or Slc27a2 or Slc27a3 or Slc27a4 or Slc27a5 or Slc27a6

47. uptake of octadecenoate by the enterocytes
   atp c10h12n5o13p3 [cytosol] + coenzyme a [cytosol] + octadecenoate (n-c18:1) [extracellular space] → amp c10h12n5o7p [cytosol] + diphosphate [cytosol] + octadecenoyl-coa (n-c18:1coa) [cytosol]
   Genes: Slc27a4

48. uptake of Hexadecanoate by the enterocytes, EC 6.2.1.3
   atp c10h12n5o13p3 [cytosol] + coenzyme a [cytosol] + hexadecanoate (n-c16:0) [extracellular space] → amp c10h12n5o7p [cytosol] + diphosphate [cytosol] + palmitoyl-coa (n-c16:0coa) [cytosol]
   Genes: Slc27a4

49. peplys synthesis
   l-lysinium(1+) → peptidyl-l-lysine  (nucleus)

50. transport of Phenylalanine by y+LAT1 or y+LAT2 with co-transporter of h in small intestine and kidney
   l-argininium(1+) [cytosol] + proton [extracellular space] + l-phenylalanine [extracellular space] → proton [cytosol] + l-phenylalanine [cytosol] + l-argininium(1+) [extracellular space]
   Genes: (Slc3a2 and Slc7a6) or (Slc3a2 and Slc7a7)

51. transport of pristanoylcoa from cytosol to peroxisomes.
   atp c10h12n5o13p3 [cytosol] + h2o [cytosol] + pristanoyl-coa; 2,6,10,14-tetramethylpentadecanoyl-coa [cytosol] → proton [cytosol] + phosphate [cytosol] + adp c10h12n5o10p2 [cytosol] + pristanoyl-coa; 2,6,10,14-tetramethylpentadecanoyl-coa [peroxisome]
   Genes: Abcd3 or Abcd4

52. uptake of Rtotal2 by enterocytes
   atp c10h12n5o13p3 [cytosol] + coenzyme a [cytosol] + r total 2 position [extracellular space] → amp c10h12n5o7p [cytosol] + diphosphate [cytosol] + rtotal2coa c [cytosol]
   Genes: Slc27a4

53. uptake of Rtotal3 by enterocytes
   atp c10h12n5o13p3 [cytosol] + coenzyme a [cytosol] + r total 3 position [extracellular space] → amp c10h12n5o7p [cytosol] + diphosphate [cytosol] + rtotal3coa c [cytosol]
   Genes: Slc27a4

54. uptake of Rtotal by enterocytes
   atp c10h12n5o13p3 [cytosol] + coenzyme a [cytosol] + rtotal c [extracellular space] → amp c10h12n5o7p [cytosol] + diphosphate [cytosol] + rtotalcoa c [cytosol]
   Genes: Slc27a4

55. Rtotalcoatx
   rtotalcoa c [cytosol] ⇌ rtotalcoa [peroxisome]

56. thioesterification of suberyl coa for release into cytosol
   h2o + suberyl-coa; octadioyl-coa → proton + coenzyme a + suberic acid  (peroxisome)
   Genes: LOC100761464

57. transport of suberic acid into cytosol (diffusion)
   suberic acid [peroxisome] ⇌ suberic acid [cytosol]

58. activation of suberic acid for formation of suberyl carnitine
   atp c10h12n5o13p3 + coenzyme a + suberic acid → amp c10h12n5o7p + diphosphate + suberyl-coa; octadioyl-coa  (cytosol)

59. production of suberylcarnitine
   suberyl-coa; octadioyl-coa + l-carnitine ⇌ coenzyme a + suberyl carnitine; octanedioyl carnitine  (cytosol)
   Genes: Cpt1c or Cpt1a or Cpt1b

60. transport of suberyl carnitine into cytosol
   suberyl carnitine; octanedioyl carnitine [peroxisome] ⇌ suberyl carnitine; octanedioyl carnitine [cytosol]
   Genes: Slc25a20

61. transport of phytanoylcoa from cytosol to peroxisomes.
   atp c10h12n5o13p3 [cytosol] + h2o [cytosol] + phytanoyl-coa(4-) [cytosol] → proton [cytosol] + phosphate [cytosol] + adp c10h12n5o10p2 [cytosol] + phytanoyl-coa(4-) [peroxisome]
   Genes: Abcd3

62. production of sebacoyl carnitine
   l-carnitine + sebacoyl coenzyme a ⇌ coenzyme a + sebacoyl carnitine; decanedioyl carnitin  (peroxisome)
   Genes: Crot

63. transport of sebacoyl carnitine into cytosol
   sebacoyl carnitine; decanedioyl carnitin [peroxisome] ⇌ sebacoyl carnitine; decanedioyl carnitin [cytosol]
   Genes: Slc25a20

64. production of sebacoylcarnitine
   l-carnitine + sebacoyl coenzyme a ⇌ coenzyme a + sebacoyl carnitine; decanedioyl carnitin  (cytosol)
   Genes: Cpt1c or Cpt1a or Cpt1b

65. thioesterification of sebacoylcoa for release into cytosol
   h2o + sebacoyl coenzyme a → proton + coenzyme a + sebacicacid  (peroxisome)
   Genes: LOC100761464

66. transport of sebacic acid into cytosol (diffusion)
   sebacicacid [peroxisome] ⇌ sebacicacid [cytosol]

67. activation of sebacic acidd
   atp c10h12n5o13p3 + coenzyme a + sebacicacid → amp c10h12n5o7p + diphosphate + sebacoyl coenzyme a  (cytosol)

68. production of suberyl carnitine
   l-carnitine + suberyl-coa; octadioyl-coa ⇌ coenzyme a + suberyl carnitine; octanedioyl carnitine  (peroxisome)
   Genes: Crot

69. production of succinyl carnitine
   l-carnitine + succinyl-coa ⇌ coenzyme a + succinyl carnitine  (peroxisome)
   Genes: Crot

70. transport of succinyl carnitine into cytosol
   succinyl carnitine [peroxisome] ⇌ succinyl carnitine [cytosol]
   Genes: Slc25a20

71. thioesterification of succinyl coa for release into cytosol, EC 3.1.2.3
   h2o + succinyl-coa → proton + coenzyme a + succinate  (peroxisome)
   Genes: LOC100773433 or LOC100761464

72. transport of 3,4-Dihydroxy-L-phenylalanine by LAT1 in association with 4F2hc, across the apical surface of the membranes.
   l-leucine [cytosol] + 3,4-dihydroxy-l-phenylalanine; L-Dopa [extracellular space] → 3,4-dihydroxy-l-phenylalanine; L-Dopa [cytosol] + l-leucine [extracellular space]
   Genes: Slc7a5 and Slc3a2

73. transport of Leucine by y+LAT1 or y+LAT2 with co-transporter of h in small intestine and kidney
   l-argininium(1+) [cytosol] + proton [extracellular space] + l-leucine [extracellular space] → proton [cytosol] + l-leucine [cytosol] + l-argininium(1+) [extracellular space]
   Genes: (Slc3a2 and Slc7a6) or (Slc3a2 and Slc7a7)

Boundary reactions, endoplasmic reticulum, leaves the system: ethanolamine phosphate c2h7no4p.

Boundary reactions, cytosol, leaves the system: 2-keto-3-deoxy-d-glycero-d-galactononic acid; phytosphingosine-1-phosphate; indole-5,6-quinone; dna 5-methylcytosine.

Boundary reactions, extracellular space, leaves the system: 3-hydroxy tetradecenoyl-7-carnitine.

Boundary reactions, nucleus, leaves the system: ganglioside gm1.

Boundary reactions, lysosome, leaves the system: gd3.

Boundary reactions, extracellular space, both ways: fumarate.